# De Novo Triacylglycerol Biosynthesis TG(14:0/20:4(5Z,8Z,11Z,14Z)/24:1(15Z)) (SMP0064270, PW065280)

Organism: Mus musculus
Category: Metabolite Pathway / Metabolic
Propagated by homology from SMP0016667

## Summary
A triglyceride (TG, triacylglycerol, TAG, or triacylglyceride) is an ester derived from glycerol and three fatty acids. Triglycerides are the main constituents of body fat in humans and other animals, as well as vegetable fat. They are also present in the blood to enable the bidirectional transference of adipose fat and blood glucose from the liver, and are a major component of human skin oils (Wikipedia). De novo biosynthesis of triglycerides is also known as the phosphatidic acid pathway, and it is mainly associated with the liver and adipose tissue. All membrane-localized enzymes are coloured dark green in the image. First, dihydroxyacetone phosphate (or glycerone phosphate) from glycolysis is used by the cytosolic enzyme glycerol-3-phosphate dehydrogenase [NAD(+)] to synthesize sn-glycerol 3-phosphate. Second, the mitochondrial outer membrane enzyme glycerol-3-phosphate acyltransferase esterifies an acyl-group to the sn-1 position of sn-glycerol 3-phosphate to form 1-acyl-sn-glycerol 3-phosphate (lysophosphatidic acid or LPA). The next three steps are localized to the endoplasmic reticulum membrane. The enzyme 1-acyl-sn-glycerol-3-phosphate acyltransferase converts LPA into phosphatidic acid (1,2-diacyl-sn-glycerol 3-phosphate) by esterifying an acyl-group to the sn-2 position of the glycerol backbone. Next, magnesium-dependent phosphatidate phosphatase catalyzes the conversion of phosphatidic acid into diacylglycerol. Last, the enzyme diacylglycerol O-acyltransferase synthesizes triacylglycerol from diacylglycerol and a fatty acyl-CoA.

## Reactions and transport
1. NADH + Dihydroxyacetone phosphate + Hydrogen Ion => NAD + Glycerol 3-phosphate; enzyme: Glycerol-3-phosphate dehydrogenase [NAD(+)], cytoplasmic (Gpd1)
2. Tetradecanoyl-CoA + Glycerol 3-phosphate => Coenzyme A + LPA(14:0/0:0); enzyme: Glycerol-3-phosphate acyltransferase 1, mitochondrial (Gpam)
3. Transport: LPA(14:0/0:0) [Mitochondrial Outer Membrane] => LPA(14:0/0:0) [Endoplasmic Reticulum Membrane]
4. Arachidonyl-CoA + LPA(14:0/0:0) => Coenzyme A + PA(14:0/20:4(5Z,8Z,11Z,14Z)); enzyme: 1-acyl-sn-glycerol-3-phosphate acyltransferase beta (Agpat2)
5. PA(14:0/20:4(5Z,8Z,11Z,14Z)) + Water => DG(14:0/20:4(5Z,8Z,11Z,14Z)/0:0) + Phosphate; enzyme: Phosphatidate phosphatase LPIN1 (Lpin1)
6. Nervonoyl-CoA + DG(14:0/20:4(5Z,8Z,11Z,14Z)/0:0) => Coenzyme A + TG(14:0/20:4(5Z,8Z,11Z,14Z)/24:1(15Z)); enzyme: Diacylglycerol O-acyltransferase 1 (Dgat1)

## Linked pathways
Glycolysis via Dihydroxyacetone phosphate

## Proteins
Diacylglycerol O-acyltransferase 1 (Dgat1, Q9Z2A7); Glycerol-3-phosphate acyltransferase 1, mitochondrial (Gpam, Q61586); Phosphatidate phosphatase LPIN1 (Lpin1, Q91ZP3); 1-acyl-sn-glycerol-3-phosphate acyltransferase beta (Agpat2, Q8K3K7); Glycerol-3-phosphate dehydrogenase [NAD(+)], cytoplasmic (Gpd1, P13707)

## Metabolites
Arachidonyl-CoA; Coenzyme A; DG(14:0/20:4(5Z,8Z,11Z,14Z)/0:0); Dihydroxyacetone phosphate; Glycerol 3-phosphate; Hydrogen Ion; LPA(14:0/0:0); NAD; NADH; Nervonoyl-CoA; PA(14:0/20:4(5Z,8Z,11Z,14Z)); Phosphate; TG(14:0/20:4(5Z,8Z,11Z,14Z)/24:1(15Z)); Tetradecanoyl-CoA; Water

## References
PMID 8944226, PMID 3027100, PMID 3755721, PMID 3015943, PMID 11792863, PMID 11138012, PMID 16141072